AGORA2 Enterococcus faecium TX0133B: Transport, extracellular (part 1 of 2)
Organism: Enterococcus faecium TX0133B
158 reactions and 195 genes.

reaction | equation | compartment | EC | gene rule | PMID
1,2 diacylglycerol transport (extracellular to cytoplasm, n-C18:0) | 1,2-Diacyl-sn-glycerol (dioctadecanoyl, n-C18:0) [extracellular space] => 1,2-Diacyl-sn-glycerol (dioctadecanoyl, n-C18:0) [cytosol] | several | - | - | -
1,5-Diaminopentane (cadaverine) export | 1,5-Diaminopentane [cytosol] => 1,5-Diaminopentane [extracellular space] | several | - | - | -
2-Oxobutanoate transport via proton symport, reversible | 2-Oxobutanoate [extracellular space] + H+ [extracellular space] <=> 2-Oxobutanoate [cytosol] + H+ [cytosol] | several | - | - | -
Acetaldehyde Reversible Transport | Acetaldehyde [extracellular space] <=> Acetaldehyde [cytosol] | several | - | - | -
N-acetylglucosamine transport via proton symport irreversible | N-acetyl-D-glucosamine [extracellular space] + H+ [extracellular space] => N-acetyl-D-glucosamine [cytosol] + H+ [cytosol] | several | - | - | -
N-Acetyl-D-glucosamine transport via PEP:Pyr PTS | N-acetyl-D-glucosamine [extracellular space] + Phosphoenolpyruvate [cytosol] => N-acetyl-D-glucosamine 6-phosphate(2-) [cytosol] + Pyruvate [cytosol] | several | 2.7.1.69 | (HMPREF9526_RS06095 or HMPREF9526_RS10805) and (HMPREF9526_RS06095 or HMPREF9526_RS10805) and unknown gene and HMPREF9526_RS01625 | -
R acetoin diffusion | (R)-Acetoin [extracellular space] <=> (R)-Acetoin [cytosol] | several | - | - | -
acetate transporter | Acetate [extracellular space] <=> Acetate [cytosol] | several | - | - | -
Adenosine Transport Cnt3 | Adenosine [extracellular space] + H+ [extracellular space] <=> Adenosine [cytosol] + H+ [cytosol] | several | - | - | -
Adenosylcobalamin transport via ABC system | Adenosylcobalamin [extracellular space] + ATP [cytosol] + H2O [cytosol] => Adenosylcobalamin [cytosol] + ADP [cytosol] + H+ [cytosol] + phosphate [cytosol] | several | - | 749524.3.915_58.peg | -
L-alanyl-L-aspartate transport via ABC system | L-alanyl-L-aspartate [extracellular space] + ATP [cytosol] + H2O [cytosol] => ADP [cytosol] + L-alanyl-L-aspartate [cytosol] + H+ [cytosol] + phosphate [cytosol] | several | - | (HMPREF9526_RS00580 or HMPREF9526_RS05345) or (HMPREF9526_RS00570 or HMPREF9526_RS05335) or (HMPREF9526_RS05340 or HMPREF9526_RS00585) or (HMPREF9526_RS05320 or HMPREF9526_RS00565) | -
L-alanyl-L-glutamine transport via ABC system | L-alanyl-L-glutamine [extracellular space] + ATP [cytosol] + H2O [cytosol] => ADP [cytosol] + L-alanyl-L-glutamine [cytosol] + H+ [cytosol] + phosphate [cytosol] | several | - | (HMPREF9526_RS00580 or HMPREF9526_RS05345) or (HMPREF9526_RS05335 or HMPREF9526_RS00570) or (HMPREF9526_RS05340 or HMPREF9526_RS00585) or (HMPREF9526_RS05320 or HMPREF9526_RS00565) | -
L-alanyl-L-glutamate transport via ABC system | L-alanyl-L-glutamate [extracellular space] + ATP [cytosol] + H2O [cytosol] => ADP [cytosol] + L-alanyl-L-glutamate [cytosol] + H+ [cytosol] + phosphate [cytosol] | several | - | (HMPREF9526_RS05345 or HMPREF9526_RS00580) or (HMPREF9526_RS00570 or HMPREF9526_RS05335) or (HMPREF9526_RS05340 or HMPREF9526_RS00585) or (HMPREF9526_RS00565 or HMPREF9526_RS05320) | -
L-alanylglycine transport via ABC system | L-alanylglycine [extracellular space] + ATP [cytosol] + H2O [cytosol] => ADP [cytosol] + L-alanylglycine [cytosol] + H+ [cytosol] + phosphate [cytosol] | several | - | (HMPREF9526_RS05345 or HMPREF9526_RS00580) or (HMPREF9526_RS00570 or HMPREF9526_RS05335) or (HMPREF9526_RS00585 or HMPREF9526_RS05340) or (HMPREF9526_RS05320 or HMPREF9526_RS00565) | -
L-alanyl-L-histidine transport via ABC system | L-alanyl-L-histidine [extracellular space] + ATP [cytosol] + H2O [cytosol] => ADP [cytosol] + L-alanyl-L-histidine [cytosol] + H+ [cytosol] + phosphate [cytosol] | several | - | (HMPREF9526_RS05345 or HMPREF9526_RS00580) or (HMPREF9526_RS05335 or HMPREF9526_RS00570) or (HMPREF9526_RS05340 or HMPREF9526_RS00585) or (HMPREF9526_RS00565 or HMPREF9526_RS05320) | -
L-alanyl-L-leucine transport via ABC system | L-alanyl-L-leucine [extracellular space] + ATP [cytosol] + H2O [cytosol] => ADP [cytosol] + L-alanyl-L-leucine [cytosol] + H+ [cytosol] + phosphate [cytosol] | several | - | (HMPREF9526_RS05345 or HMPREF9526_RS00580) or (HMPREF9526_RS00570 or HMPREF9526_RS05335) or (HMPREF9526_RS05340 or HMPREF9526_RS00585) or (HMPREF9526_RS00565 or HMPREF9526_RS05320) | -
Transport of Alanine via Pat4 | L-alanine [extracellular space] <=> L-alanine [cytosol] | several | - | 749524.3.92.peg or 749524.3.515.peg or 749524.3.1488.peg | -
L-alanyl-L-threonine transport via ABC system | L-alanyl-L-threonine [extracellular space] + ATP [cytosol] + H2O [cytosol] => ADP [cytosol] + L-alanyl-L-threonine [cytosol] + H+ [cytosol] + phosphate [cytosol] | several | - | (HMPREF9526_RS00580 or HMPREF9526_RS05345) or (HMPREF9526_RS00570 or HMPREF9526_RS05335) or (HMPREF9526_RS00585 or HMPREF9526_RS05340) or (HMPREF9526_RS05320 or HMPREF9526_RS00565) | -
arbutin transport via PEP:Pyr PTS | Arbutin [extracellular space] + Phosphoenolpyruvate [cytosol] => Arbutin 6-phosphate [cytosol] + Pyruvate [cytosol] | several | - | unknown gene and (HMPREF9526_RS08205 or HMPREF9526_RS13370 or HMPREF9526_RS09395) and HMPREF9526_RS01625 and (HMPREF9526_RS09395 or HMPREF9526_RS13370 or HMPREF9526_RS08205) and (HMPREF9526_RS09395 or HMPREF9526_RS13370 or HMPREF9526_RS08205) | -
L-arabinose transport via ABC system | L-arabinose [extracellular space] + ATP [cytosol] + H2O [cytosol] => ADP [cytosol] + L-arabinose [cytosol] + H+ [cytosol] + phosphate [cytosol] | several | 3.6.3.17 | (HMPREF9526_RS14180 and HMPREF9526_RS14175 and HMPREF9526_RS14185) or HMPREF9526_RS05395 or HMPREF9526_RS09085 or HMPREF9526_RS09090 or HMPREF9526_RS09095 | -
L-arabinose transport via proton symport | L-arabinose [extracellular space] + H+ [extracellular space] <=> L-arabinose [cytosol] + H+ [cytosol] | several | - | HMPREF9526_RS04375 | -
L arginine transport in via proton symport | L-arginine [extracellular space] + H+ [extracellular space] => L-arginine [cytosol] + H+ [cytosol] | several | - | - | -
Y+Lat2 Utilized Transport | L-arginine [extracellular space] + Ornithine [cytosol] <=> L-arginine [cytosol] + Ornithine [extracellular space] | several | - | 749524.3.1500.peg or 749524.3.1685.peg or 749524.3.2375.peg | -
arsenobetaine transport in via ABC system | Arsenobetaine [extracellular space] + ATP [cytosol] + H2O [cytosol] => ADP [cytosol] + Arsenobetaine [cytosol] + H+ [cytosol] + phosphate [cytosol] | several | - | HMPREF9526_RS03900 and HMPREF9526_RS03900 and HMPREF9526_RS03905 | -
Biotin transport via ABC system | ATP [cytosol] + Biotin [extracellular space] + H2O [cytosol] => ADP [cytosol] + Biotin [cytosol] + H+ [cytosol] + phosphate [cytosol] | several | - | 749524.3.536_16.peg | -
Calcium transport via proton antiport, irreversible | calcium(2+) [extracellular space] + H+ [cytosol] => calcium(2+) [cytosol] + H+ [extracellular space] | several | - | - | -
cadmium transport out via ABC system | ATP [cytosol] + Cadmium [cytosol] + H2O [cytosol] => ADP [cytosol] + Cadmium [extracellular space] + H+ [cytosol] + phosphate [cytosol] | several | 3.6.3.3, 3.6.3.46 | HMPREF9526_RS13060 or HMPREF9526_RS06605 or HMPREF9526_RS07885 or HMPREF9526_RS01765 or HMPREF9526_RS07880 | -
cadmium transport out via antiport, reversible | Cadmium [cytosol] + H+ [extracellular space] + potassium [extracellular space] <=> Cadmium [extracellular space] + H+ [cytosol] + potassium [cytosol] | several | - | HMPREF9526_RS13080 | -
potassium transport via uniport reversible (facilitated diffusion) | potassium [extracellular space] <=> potassium [cytosol] | several | - | - | -
potassium proton antiporter irreversible | H+ [extracellular space] + potassium [cytosol] => H+ [cytosol] + potassium [extracellular space] | several | - | (HMPREF9526_RS04780 or HMPREF9526_RS13790) or HMPREF9526_RS03840 | -
Zinc transport out via antiport | H+ [extracellular space] + potassium [extracellular space] + Zinc [cytosol] <=> H+ [cytosol] + potassium [cytosol] + Zinc [extracellular space] | several | - | HMPREF9526_RS13080 | -
zinc transport via ABC system | ATP [cytosol] + H2O [cytosol] + Zinc [extracellular space] => ADP [cytosol] + H+ [cytosol] + phosphate [cytosol] + Zinc [cytosol] | several | 3.6.3.5 | HMPREF9526_RS03775 and HMPREF9526_RS03785 and HMPREF9526_RS03780 | -
cellobiose transport via PEPPyr PTS | cellobiose [extracellular space] + Phosphoenolpyruvate [cytosol] => 6-Phospho-beta-D-glucosyl-(1,4)-D-glucose [cytosol] + Pyruvate [cytosol] | several | - | ((HMPREF9526_RS12380 or HMPREF9526_RS06080 or HMPREF9526_RS00370 or HMPREF9526_RS11915 or HMPREF9526_RS14150 or HMPREF9526_RS00395 or HMPREF9526_RS06755 or HMPREF9526_RS00390) and (HMPREF9526_RS06760 or HMPREF9526_RS14140 or HMPREF9526_RS00385)) or (HMPREF9526_RS06765 or HMPREF9526_RS00380 or HMPREF9526_RS09575 or HMPREF9526_RS14130) | -
L-cysteinylglycine transport via ABC system | ATP [cytosol] + L-cysteinylglycine [extracellular space] + H2O [cytosol] => ADP [cytosol] + L-cysteinylglycine [cytosol] + H+ [cytosol] + phosphate [cytosol] | several | - | (HMPREF9526_RS00580 or HMPREF9526_RS05345) or (HMPREF9526_RS05335 or HMPREF9526_RS00570) or (HMPREF9526_RS00585 or HMPREF9526_RS05340) or (HMPREF9526_RS00565 or HMPREF9526_RS05320) | -
choline transport via ABC system | ATP [cytosol] + Choline [extracellular space] + H2O [cytosol] => ADP [cytosol] + Choline [cytosol] + H+ [cytosol] + phosphate [cytosol] | several | - | HMPREF9526_RS01300 and HMPREF9526_RS01285 and HMPREF9526_RS01295 and HMPREF9526_RS01290 | -
choline transport via proton symport, reversible | Choline [extracellular space] + H+ [extracellular space] <=> Choline [cytosol] + H+ [cytosol] | several | - | HMPREF9526_RS04790 | -
Choline ABC transport | ATP [cytosol] + Choline sulfate [extracellular space] + H2O [cytosol] => ADP [cytosol] + Choline sulfate [cytosol] + H+ [cytosol] + phosphate [cytosol] | several | - | HMPREF9526_RS01290 and HMPREF9526_RS01285 and HMPREF9526_RS01300 and HMPREF9526_RS01295 | -
CO2 Transporter via Diffusion | CO2 [extracellular space] <=> CO2 [cytosol] | several | - | - | -
cobalt transport in/out via permease (no H+) | Co2+ [cytosol] <=> Co2+ [extracellular space] | several | - | HMPREF9526_RS06885 | -
L-carnitine transport via ABC system | ATP [cytosol] + L-Carnitine [extracellular space] + H2O [cytosol] => ADP [cytosol] + L-Carnitine [cytosol] + H+ [cytosol] + phosphate [cytosol] | several | - | HMPREF9526_RS01300 and HMPREF9526_RS01295 and HMPREF9526_RS01285 and HMPREF9526_RS01290 | -
Crotono-betaine ABC transport | ATP [cytosol] + crotonobetaine [extracellular space] + H2O [cytosol] => ADP [cytosol] + crotonobetaine [cytosol] + H+ [cytosol] + phosphate [cytosol] | several | - | HMPREF9526_RS03900 and HMPREF9526_RS03900 and HMPREF9526_RS03905 | -
D-Alanine Transport via Proton Symport | D-alanine [extracellular space] + H+ [extracellular space] <=> D-alanine [cytosol] + H+ [cytosol] | several | - | HMPREF9526_RS00455 or (HMPREF9526_RS00455 and unknown gene) | -
Gemcitabine (2,2-difluorodeoxycytidine) Purine nucleoside ABC transporter | ATP [cytosol] + Gemcitabine [extracellular space] + H2O [cytosol] => ADP [cytosol] + Gemcitabine [cytosol] + H+ [cytosol] + phosphate [cytosol] | several | - | - | -
2,2-Difluorodeoxyuridine export | 2,2-Difluorodeoxyuridine [cytosol] => 2,2-Difluorodeoxyuridine [extracellular space] | several | - | - | -
L-Dopa/Dopamine antiport | L-dopa [extracellular space] + Dopamine [cytosol] <=> L-dopa [cytosol] + Dopamine [extracellular space] | several | - | 749524.3.2059.peg or 749524.3.91.peg | -
L-Dopa/Dopamine antiport via Na+ and proton | L-dopa [extracellular space] + Dopamine [cytosol] + H+ [cytosol] + Sodium [extracellular space] <=> L-dopa [cytosol] + Dopamine [extracellular space] + H+ [extracellular space] + Sodium [cytosol] | several | - | 749524.3.2058.peg | -
Deoxyribose transport via ABC system | ATP [cytosol] + 2-deoxy-D-ribose [extracellular space] + H2O [cytosol] => ADP [cytosol] + 2-deoxy-D-ribose [cytosol] + H+ [cytosol] + phosphate [cytosol] | several | - | unknown genes and HMPREF9526_RS10000 and unknown gene | -
d_Serine transport via proton symport | H+ [extracellular space] + D-serine [extracellular space] <=> H+ [cytosol] + D-serine [cytosol] | several | - | HMPREF9526_RS00455 | -
D-Lactate Transport via Proton Symport | H+ [extracellular space] + D-lactate [extracellular space] <=> H+ [cytosol] + D-lactate [cytosol] | several | - | - | -
ethanol reversible transport via proton symport | Ethanol [extracellular space] + H+ [extracellular space] <=> Ethanol [cytosol] + H+ [cytosol] | several | - | - | -
iron (II) transport via ABC system | ATP [cytosol] + Fe2+ [extracellular space] + H2O [cytosol] => ADP [cytosol] + Fe2+ [cytosol] + H+ [cytosol] + phosphate [cytosol] | several | - | HMPREF9526_RS03920 or feoB [WP_002287799.1] | -
iron (III) transport via ABC system | ATP [cytosol] + Fe3+ [extracellular space] + H2O [cytosol] => ADP [cytosol] + Fe3+ [cytosol] + H+ [cytosol] + phosphate [cytosol] | several | 3.6.3.30 | - | -
Ferrichrome transport via ABC module | ATP [cytosol] + Ferrichrome [extracellular space] + H2O [cytosol] => ADP [cytosol] + Ferrichrome [cytosol] + H+ [cytosol] + phosphate [cytosol] | several | - | HMPREF9526_RS00530 and HMPREF9526_RS00520 and HMPREF9526_RS00515 | -
formate transport in via proton symport | Formate [extracellular space] + H+ [extracellular space] <=> Formate [cytosol] + H+ [cytosol] | several | - | HMPREF9526_RS02620 | -
D-fructose transport via PEP:Pyr PTS | D-Fructose [extracellular space] + Phosphoenolpyruvate [cytosol] => D-Fructose 1-phosphate [cytosol] + Pyruvate [cytosol] | several | - | (HMPREF9526_RS08645 or HMPREF9526_RS13185) and HMPREF9526_RS01625 and (HMPREF9526_RS13185 or HMPREF9526_RS08645) and (HMPREF9526_RS08645 or HMPREF9526_RS13190 or HMPREF9526_RS13185) and unknown gene | -
Transport of D-Fructose via Uniport | D-Fructose [extracellular space] <=> D-Fructose [cytosol] | several | - | - | -
Galactitol transport via PEP:Pyr PTS | galactitol [extracellular space] + Phosphoenolpyruvate [cytosol] => Galactitol 1-phosphate [cytosol] + Pyruvate [cytosol] | several | - | HMPREF9526_RS11955 and HMPREF9526_RS01625 and HMPREF9526_RS11960 and HMPREF9526_RS11950 and unknown gene | -
D-galactose transport via ABC system | ATP [cytosol] + D-Galactose [extracellular space] + H2O [cytosol] => ADP [cytosol] + D-Galactose [cytosol] + H+ [cytosol] + phosphate [cytosol] | several | 3.6.3.17 | - | -
Galactose Transport (Uniport) | D-Galactose [extracellular space] <=> D-Galactose [cytosol] | several | - | - | -
D-Galactose Transport via Proton Symport | D-Galactose [extracellular space] + 2 H+ [extracellular space] => D-Galactose [cytosol] + 2 H+ [cytosol] | several | - | HMPREF9526_RS04375 | -
D-glucosamine transport via PEP:Pyr PTS | D-Glucosamine [extracellular space] + Phosphoenolpyruvate [cytosol] => D-Glucosamine 6-phosphate [cytosol] + Pyruvate [cytosol] | several | - | unknown gene and HMPREF9526_RS01625 | -
gbbtn[c] ABC transport | ATP [cytosol] + gamma-butyrobetaine [extracellular space] + H2O [cytosol] => ADP [cytosol] + gamma-butyrobetaine [cytosol] + H+ [cytosol] + phosphate [cytosol] | several | - | HMPREF9526_RS03900 and HMPREF9526_RS03905 and HMPREF9526_RS03900 | -
D-glucose transport via ABC system | ATP [cytosol] + D-glucose [extracellular space] + H2O [cytosol] => ADP [cytosol] + D-glucose [cytosol] + H+ [cytosol] + phosphate [cytosol] | several | 3.6.3.17 | (HMPREF9526_RS14175 and HMPREF9526_RS14185 and HMPREF9526_RS14180) or HMPREF9526_RS05395 | -
D-glucose transport via PEP:Pyr PTS | D-glucose [extracellular space] + Phosphoenolpyruvate [cytosol] => D-Glucose 6-phosphate [cytosol] + Pyruvate [cytosol] | several | - | (unknown gene and HMPREF9526_RS01625 and unknown genes or (HMPREF9526_RS10155 and HMPREF9526_RS10155) | -
L-glutamine transport via ABC system | ATP [cytosol] + L-glutamine [extracellular space] + H2O [cytosol] => ADP [cytosol] + L-glutamine [cytosol] + H+ [cytosol] + phosphate [cytosol] | several | 3.6.3.21 | unknown gene and HMPREF9526_RS10630 and unknown gene | -
4-aminobutyrate/glutamate antiport | 4-Aminobutanoate [cytosol] + L-glutamate [extracellular space] <=> 4-Aminobutanoate [extracellular space] + L-glutamate [cytosol] | several | - | HMPREF9526_RS11565 | -
Glycyl-L-asparagine transport via ABC system | ATP [cytosol] + Glycyl-L-asparagine [extracellular space] + H2O [cytosol] => ADP [cytosol] + Glycyl-L-asparagine [cytosol] + H+ [cytosol] + phosphate [cytosol] | several | - | (HMPREF9526_RS00580 or HMPREF9526_RS05345) or (HMPREF9526_RS05335 or HMPREF9526_RS00570) or (HMPREF9526_RS05340 or HMPREF9526_RS00585) or (HMPREF9526_RS00565 or HMPREF9526_RS05320) | -
Glycyl-L-aspartate transport via ABC system | ATP [cytosol] + Glycyl-L-aspartate [extracellular space] + H2O [cytosol] => ADP [cytosol] + Glycyl-L-aspartate [cytosol] + H+ [cytosol] + phosphate [cytosol] | several | - | (HMPREF9526_RS00580 or HMPREF9526_RS05345) or (HMPREF9526_RS05335 or HMPREF9526_RS00570) or (HMPREF9526_RS05340 or HMPREF9526_RS00585) or (HMPREF9526_RS05320 or HMPREF9526_RS00565) | -
Glycine betaine transport via ABC system | ATP [cytosol] + glycine betaine [extracellular space] + H2O [cytosol] => ADP [cytosol] + glycine betaine [cytosol] + H+ [cytosol] + phosphate [cytosol] | several | - | (HMPREF9526_RS03900 and HMPREF9526_RS03905 and HMPREF9526_RS03900) or HMPREF9526_RS02195 or HMPREF9526_RS02200 or HMPREF9526_RS03905 | -
Gly-Cys ABC transporter | ATP [cytosol] + Gly-Cys [extracellular space] + H2O [cytosol] => ADP [cytosol] + Gly-Cys [cytosol] + H+ [cytosol] + phosphate [cytosol] | several | - | (HMPREF9526_RS00580 or HMPREF9526_RS05345) or (HMPREF9526_RS00570 or HMPREF9526_RS05335) or (HMPREF9526_RS00585 or HMPREF9526_RS05340) or (HMPREF9526_RS05320 or HMPREF9526_RS00565) | -
Glycerol Transport via Channel | Glycerol [cytosol] <=> Glycerol [extracellular space] | several | - | HMPREF9526_RS02665 or HMPREF9526_RS13325 | -
Glycyl-L-glutamine transport via ABC system | ATP [cytosol] + Glycyl-L-glutamine [extracellular space] + H2O [cytosol] => ADP [cytosol] + Glycyl-L-glutamine [cytosol] + H+ [cytosol] + phosphate [cytosol] | several | - | (HMPREF9526_RS00580 or HMPREF9526_RS05345) or (HMPREF9526_RS05335 or HMPREF9526_RS00570) or (HMPREF9526_RS00585 or HMPREF9526_RS05340) or (HMPREF9526_RS00565 or HMPREF9526_RS05320) | -
Glycyl-L-glutamate transport via ABC system | ATP [cytosol] + Glycyl-L-glutamate [extracellular space] + H2O [cytosol] => ADP [cytosol] + Glycyl-L-glutamate [cytosol] + H+ [cytosol] + phosphate [cytosol] | several | - | (HMPREF9526_RS05345 or HMPREF9526_RS00580) or (HMPREF9526_RS00570 or HMPREF9526_RS05335) or (HMPREF9526_RS00585 or HMPREF9526_RS05340) or (HMPREF9526_RS00565 or HMPREF9526_RS05320) | -
Transport of Glycylleucine by the Apical Pept1 Amino Acid Transporters | Glycylleucine [extracellular space] + H+ [extracellular space] => Glycylleucine [cytosol] + H+ [cytosol] | several | - | (HMPREF9526_RS05345 or HMPREF9526_RS00580) or (HMPREF9526_RS00570 or HMPREF9526_RS05335) or (HMPREF9526_RS05340 or HMPREF9526_RS00585) or (HMPREF9526_RS00565 or HMPREF9526_RS05320) | -
Glycyl-L-methionine transport via ABC system | ATP [cytosol] + Glycyl-L-methionine [extracellular space] + H2O [cytosol] => ADP [cytosol] + Glycyl-L-methionine [cytosol] + H+ [cytosol] + phosphate [cytosol] | several | - | (HMPREF9526_RS00580 or HMPREF9526_RS05345) or (HMPREF9526_RS05335 or HMPREF9526_RS00570) or (HMPREF9526_RS05340 or HMPREF9526_RS00585) or (HMPREF9526_RS00565 or HMPREF9526_RS05320) | -
Glycyl-L-phenylalanine transport via ABC system | ATP [cytosol] + Glycylphenylalanine [extracellular space] + H2O [cytosol] => ADP [cytosol] + Glycylphenylalanine [cytosol] + H+ [cytosol] + phosphate [cytosol] | several | - | (HMPREF9526_RS00580 or HMPREF9526_RS05345) or (HMPREF9526_RS00570 or HMPREF9526_RS05335) or (HMPREF9526_RS00585 or HMPREF9526_RS05340) or (HMPREF9526_RS00565 or HMPREF9526_RS05320) | -